Organism: Escherichia coli K-12 MG1655
Source: ECMDB

## Proteins
1-acyl-sn-glycerol-3-phosphate acyltransferase (plsC, b3018, P26647); Acyl carrier protein (acpP, b1094, P0A6A8); CDP-diacylglycerol--glycerol-3-phosphate 3-phosphatidyltransferase (pgsA, b1912, P0ABF8); CDP-diacylglycerol--serine O-phosphatidyltransferase (pssA, b2585, P23830); Cardiolipin synthase C (clsC, b1046, P75919); Glycerol-3-phosphate acyltransferase (plsB, b4041, P0A7A7); Glycerol-3-phosphate dehydrogenase [NAD(P)+] (gpsA, b3608, P0A6S7); Phosphatidate cytidylyltransferase (cdsA, b0175, P0ABG1); Phosphatidylglycerophosphatase A (pgpA, b0418, P18200); Phosphatidylglycerophosphatase B (pgpB, b1278, P0A924)

## Metabolites
CDP-DG(19:1(9Z)/18:1(9Z)); CL(16:1(9Z)/15:0cyclo/19:0cycv8c/19:0cycv8c); Carbon dioxide; Coenzyme A; Cytidine monophosphate; Cytidine triphosphate; DG(19:1(9Z)/18:1(9Z)/0:0); Dihydroxyacetone phosphate; Ethanolamine; Glycerol 3-phosphate; Hydrogen ion; L-Serine; LPA(18:1(9Z)/0:0); NADP; NADPH; Octadecenoyl-CoA (N-C18:1CoA); PE(19:iso/19:iso); PG(15:0/16:1); PGP(16:0/16:0); PGP(18:1(9Z)/18:1(9Z)); PS(19:iso/18:1(9Z)); PS(19:iso/19:iso); Phosphate; Pyrophosphate; Stearoyl-CoA; Water

## Reactions of these enzymes among the pathway's metabolites
1. Dihydroxyacetone phosphate + Hydrogen Ion + NADPH => NADP + Glycerol 3-phosphate; enzyme: Glycerol-3-phosphate dehydrogenase [NAD(P)+] (gpsA)
2. DG(19:1(9Z)/18:1(9Z)/0:0) + Hydrogen Ion + Cytidine triphosphate => Pyrophosphate + CDP-DG(19:1(9Z)/18:1(9Z)); enzyme: Phosphatidate cytidylyltransferase (cdsA)
3. CDP-DG(19:1(9Z)/18:1(9Z)) + Glycerol 3-phosphate => Hydrogen Ion + Cytidine monophosphate + PGP(18:1(9Z)/18:1(9Z)); enzyme: CDP-diacylglycerol--glycerol-3-phosphate 3-phosphatidyltransferase (pgsA)
4. CDP-DG(19:1(9Z)/18:1(9Z)) + Glycerol 3-phosphate => PGP(16:0/16:0) + Cytidine monophosphate + Hydrogen Ion; enzyme: CDP-diacylglycerol--glycerol-3-phosphate 3-phosphatidyltransferase (pgsA)
5. PGP(16:0/16:0) + Water => PG(15:0/16:1) + Phosphate; enzyme: Phosphatidylglycerophosphatase A (pgpA), Phosphatidylglycerophosphatase B (pgpB)

Pathway: phospholipid biosynthesis CL(16:1(9Z)/15:0cyclo/19:0cycv8c/19:0cycv8c) (PW001469)